A KEGG organism pathway
Organism: Alcaligenes faecalis ZD02 (Prokaryotes > Bacteria > Betaproteobacteria > Alcaligenes) (part 4 of 8)
Projected from a reference pathway through KEGG orthologs, so not all of it need apply to this organism.

[Reaction sequence 57 (genes listed for only part of it)]
3) 3-Phospho-D-glyceroyl phosphate <=> D-Glyceraldehyde 3-phosphate. Reaction R01061 (gapA), as in step 2 of reaction sequence 21.
4) D-Glyceraldehyde 3-phosphate <=> Glycerone phosphate. Reaction R01015 (UZ73_03650), as in step 1 of reaction sequence 21.
5) D-Glyceraldehyde 3-phosphate + Glycerone phosphate <=> D-Fructose 1,6-bisphosphate. D-Fructose 1,6-bisphosphate <=> Glycerone phosphate + D-Glyceraldehyde 3-phosphate (R01068, EC 4.1.2.13). Catalysed by fructose-bisphosphate aldolase, class II: UZ73_06930.
6) D-Fructose 1,6-bisphosphate <=> D-Fructose 6-phosphate. D-Fructose 1,6-bisphosphate + H2O <=> D-Fructose 6-phosphate + Orthophosphate (R00762, EC 3.1.3.11). Catalysed by fructose-1,6-bisphosphatase I: UZ73_02895.
7) D-Fructose 6-phosphate + D-Glyceraldehyde 3-phosphate <=> D-Erythrose 4-phosphate + D-Xylulose 5-phosphate. Reaction R01067 (UZ73_06965), as in step 1 of reaction sequence 30.
8) D-Erythrose 4-phosphate + Glycerone phosphate <=> Sedoheptulose 1,7-bisphosphate. Sedoheptulose 1,7-bisphosphate <=> Glycerone phosphate + D-Erythrose 4-phosphate (R01829, EC 4.1.2.13). Catalysed by fructose-bisphosphate aldolase, class II: UZ73_06930.
9) From the product of step 7: D-Erythrose 4-phosphate + D-Fructose 6-phosphate <=> Sedoheptulose 7-phosphate + D-Glyceraldehyde 3-phosphate. Reaction R08575 (UZ73_06235), as in step 2 of reaction sequence 30.
10) From the product of step 8: Sedoheptulose 1,7-bisphosphate <=> Sedoheptulose 7-phosphate. Reaction R01845. No gene is listed for this step.
11) Sedoheptulose 7-phosphate + D-Glyceraldehyde 3-phosphate <=> D-Ribose 5-phosphate + D-Xylulose 5-phosphate. Reaction R01641 (UZ73_06965), as in step 3 of reaction sequence 30.
12) D-Ribose 5-phosphate <=> D-Ribulose 5-phosphate. Reaction R01056 (UZ73_04970), as in step 5 of reaction sequence 30.
13) From the product of step 11: D-Xylulose 5-phosphate <=> D-Ribulose 5-phosphate. Reaction R01529 (UZ73_09250), as in step 4 of reaction sequence 30.
14) D-Ribulose 5-phosphate <=> D-Ribulose 1,5-bisphosphate. Reaction R01523. No gene is listed for this step.

[Reaction sequence 58 (genes listed for only part of it)]
1) UDP-N-acetyl-alpha-D-glucosamine <=> UDP-3-O-(3-hydroxytetradecanoyl)-N-acetylglucosamine. (3R)-3-Hydroxytetradecanoyl-[acyl-carrier protein] + UDP-N-acetyl-alpha-D-glucosamine <=> Acyl-carrier protein + UDP-3-O-(3-hydroxytetradecanoyl)-N-acetylglucosamine (R04567, EC 2.3.1.129). Catalysed by UDP-N-acetylglucosamine acyltransferase: UZ73_00385.
2) UDP-3-O-(3-hydroxytetradecanoyl)-N-acetylglucosamine <=> UDP-3-O-(3-hydroxytetradecanoyl)-D-glucosamine. UDP-3-O-(3-hydroxytetradecanoyl)-N-acetylglucosamine + H2O <=> UDP-3-O-(3-hydroxytetradecanoyl)-D-glucosamine + Acetate (R04587, EC 3.5.1.108). Catalysed by UDP-3-O-[3-hydroxymyristoyl] N-acetylglucosamine deacetylase: UZ73_06670.
3) UDP-3-O-(3-hydroxytetradecanoyl)-D-glucosamine <=> UDP-2,3-bis(3-hydroxytetradecanoyl)glucosamine. UDP-3-O-(3-hydroxytetradecanoyl)-D-glucosamine + (3R)-3-Hydroxytetradecanoyl-[acyl-carrier protein] <=> UDP-2,3-bis(3-hydroxytetradecanoyl)glucosamine + Acyl-carrier protein (R04550, EC 2.3.1.191). Catalysed by UDP-3-O-[3-hydroxymyristoyl] glucosamine N-acyltransferase: UZ73_00395.
4) UDP-2,3-bis(3-hydroxytetradecanoyl)glucosamine <=> Lipid X. UDP-2,3-bis(3-hydroxytetradecanoyl)glucosamine + H2O <=> UMP + Lipid X (R04549, EC 3.6.1.54). Catalysed by UDP-2,3-diacylglucosamine hydrolase: UZ73_05795.
5) UDP-2,3-bis(3-hydroxytetradecanoyl)glucosamine + Lipid X <=> Lipid A disaccharide. UDP-2,3-bis(3-hydroxytetradecanoyl)glucosamine + Lipid X <=> UDP + Lipid A disaccharide (R04606, EC 2.4.1.182). Catalysed by lipid-A-disaccharide synthase: UZ73_00380.
6) Lipid A disaccharide <=> 2,3,2'3'-Tetrakis(3-hydroxytetradecanoyl)-D-glucosaminyl-1,6-beta-D-glucosamine 1,4'-bisphosphate. ATP + Lipid A disaccharide <=> ADP + 2,3,2'3'-Tetrakis(3-hydroxytetradecanoyl)-D-glucosaminyl-1,6-beta-D-glucosamine 1,4'-bisphosphate (R04657, EC 2.7.1.130). Catalysed by tetraacyldisaccharide 4'-kinase: UZ73_16590.
7) 2,3,2'3'-Tetrakis(3-hydroxytetradecanoyl)-D-glucosaminyl-1,6-beta-D-glucosamine 1,4'-bisphosphate <=> 3-Deoxy-D-manno-octulosonyl-lipid IV(A). 2,3,2'3'-Tetrakis(3-hydroxytetradecanoyl)-D-glucosaminyl-1,6-beta-D-glucosamine 1,4'-bisphosphate + CMP-3-deoxy-D-manno-octulosonate <=> 3-Deoxy-D-manno-octulosonyl-lipid IV(A) + CMP (R04658, EC 2.4.99.12). Catalysed by 3-deoxy-D-manno-octulosonic-acid transferase: UZ73_09445.
8) 3-Deoxy-D-manno-octulosonyl-lipid IV(A) <=> KDO2-lipid IVA. 3-Deoxy-D-manno-octulosonyl-lipid IV(A) + CMP-3-deoxy-D-manno-octulosonate <=> KDO2-lipid IVA + CMP (R05074, EC 2.4.99.13). Catalysed by 3-deoxy-D-manno-octulosonic-acid transferase: UZ73_09445.
9) KDO2-lipid IVA <=> Lauroyl-KDO2-lipid IV(A). Dodecanoyl-[acyl-carrier protein] + KDO2-lipid IVA <=> Lauroyl-KDO2-lipid IV(A) + Acyl-carrier protein (R05146, EC 2.3.1.241). Catalysed by Kdo2-lipid IVA lauroyltransferase/acyltransferase: UZ73_08590, UZ73_08595.
10) Lauroyl-KDO2-lipid IV(A) <=> KDO2-lipid A. Reaction R05075. No gene is listed for this step.

[Reaction sequence 59 (genes listed for only part of it)]
1) L-Aspartate <=> 4-Phospho-L-aspartate. Reaction R00480 (UZ73_05760), as in step 1 of reaction sequence 8.
2) 4-Phospho-L-aspartate <=> L-Aspartate 4-semialdehyde. Reaction R02291 (UZ73_01020), as in step 2 of reaction sequence 8.
3) L-Aspartate 4-semialdehyde <=> L-Homoserine. Reaction R01773 (UZ73_05050), as in step 3 of reaction sequence 22. Alternatively: Reaction R01775 (UZ73_05050), as in step 3 of reaction sequence 22.
4) L-Homoserine <=> O-Succinyl-L-homoserine. Succinyl-CoA + L-Homoserine <=> CoA + O-Succinyl-L-homoserine (R01777, EC 2.3.1.46). Catalysed by homoserine O-acetyltransferase/O-succinyltransferase: metX (UZ73_08770).
5) O-Succinyl-L-homoserine <=> L-Cystathionine. Reaction R03260. No gene is listed for this step.
6) From the product of step 3: L-Homoserine <=> O-Phospho-L-homoserine. Reaction R01771 (UZ73_01100), as in step 4 of reaction sequence 22.
7) O-Phospho-L-homoserine <=> L-Cystathionine. Reaction R13363. No gene is listed for this step.
8) L-Cystathionine <=> L-Homocysteine. L-Cystathionine + H2O <=> L-Homocysteine + Ammonia + Pyruvate (R01286, EC 4.4.1.13). Catalysed by cysteine-S-conjugate beta-lyase: UZ73_09955, UZ73_16460.
9) L-Homocysteine <=> L-Methionine. 5-Methyltetrahydrofolate + L-Homocysteine <=> Tetrahydrofolate + L-Methionine (R00946, EC 2.1.1.13). Catalysed by 5-methyltetrahydrofolate--homocysteine methyltransferase: UZ73_13375. Alternatively: 5-Methyltetrahydropteroyltri-L-glutamate + L-Homocysteine <=> Tetrahydropteroyltri-L-glutamate + L-Methionine (R04405, EC 2.1.1.14). Catalysed by 5-methyltetrahydropteroyltriglutamate--homocysteine methyltransferase: UZ73_01280, UZ73_17155, UZ73_17165.

[Reaction sequence 60 (genes listed for only part of it)]
1) Acetyl-CoA <=> Pyruvate. Reaction R01196 or R10866. No gene is listed for this step.
2) Pyruvate <=> Phosphoenolpyruvate. ATP + Pyruvate + H2O <=> AMP + Phosphoenolpyruvate + Orthophosphate (R00199, EC 2.7.9.2). Catalysed by pyruvate, water dikinase: UZ73_00355.
3) Phosphoenolpyruvate <=> Oxaloacetate. Orthophosphate + Oxaloacetate <=> H2O + Phosphoenolpyruvate + CO2 (R00345, EC 4.1.1.31). Catalysed by phosphoenolpyruvate carboxylase: UZ73_08530.
4) Oxaloacetate <=> (S)-Malate. Reaction R00342 (UZ73_05440), as in step 10 of reaction sequence 3.
5) (S)-Malate <=> Fumarate. Reaction R01082 (UZ73_06505, fumC), as in step 9 of reaction sequence 3.
6) Fumarate <=> Succinate. Reaction R02164 (UZ73_05420, sdhB, UZ73_05430, UZ73_05425), as in step 8 of reaction sequence 3.
7) Succinate <=> Succinyl-CoA. Reaction R00405 (UZ73_01265, sucC), as in step 7 of reaction sequence 3.
8) Succinyl-CoA <=> 2-Oxoglutarate. Reaction R01197. No gene is listed for this step.
9) 2-Oxoglutarate <=> Isocitrate. Reaction R00267 (UZ73_03810), as in step 3 of reaction sequence 3.
10) Isocitrate <=> cis-Aconitate. Reaction R01900 (UZ73_05480, acnA, UZ73_16120), as in step 2 of reaction sequence 3.
11) cis-Aconitate <=> Citrate. Reaction R01325 (UZ73_05480, acnA, UZ73_16120), as in step 2 of reaction sequence 3.
12) Citrate <=> (3S)-Citryl-CoA. Reaction R01322. No gene is listed for this step.
13) (3S)-Citryl-CoA <=> Oxaloacetate + Acetyl-CoA. Reaction R00354. No gene is listed for this step.

[Reaction sequence 61 (genes listed for only part of it)]
1) Malonyl-[acyl-carrier protein] <=> Malonyl-[acp] methyl ester. S-Adenosyl-L-methionine + Malonyl-[acyl-carrier protein] <=> S-Adenosyl-L-homocysteine + Malonyl-[acp] methyl ester (R09543, EC 2.1.1.197). Catalysed by malonyl-CoA O-methyltransferase: UZ73_13010.
2) Malonyl-[acp] methyl ester <=> 3-Ketoglutaryl-[acp] methyl ester. Malonyl-[acp] methyl ester + Malonyl-[acyl-carrier protein] <=> 3-Ketoglutaryl-[acp] methyl ester + CO2 + Acyl-carrier protein (R10115, EC 2.3.1.179). Catalysed by 3-oxoacyl-[acyl-carrier-protein] synthase II: UZ73_03315.
3) 3-Ketoglutaryl-[acp] methyl ester <=> 3-Hydroxyglutaryl-[acp] methyl ester. 3-Ketoglutaryl-[acp] methyl ester + NADPH + H+ <=> 3-Hydroxyglutaryl-[acp] methyl ester + NADP+ (R10116, EC 1.1.1.100). Catalysed by 3-oxoacyl-[acyl-carrier protein] reductase: UZ73_00575, fabG, UZ73_05015, UZ73_10335, UZ73_11865, UZ73_16160, UZ73_16700.
4) 3-Hydroxyglutaryl-[acp] methyl ester <=> Enoylglutaryl-[acp] methyl ester. 3-Hydroxyglutaryl-[acp] methyl ester <=> Enoylglutaryl-[acp] methyl ester + H2O (R10117, EC 4.2.1.59). Catalysed by 3-hydroxyacyl-[acyl-carrier-protein] dehydratase: fabZ.
5) Enoylglutaryl-[acp] methyl ester <=> Glutaryl-[acp] methyl ester. Enoylglutaryl-[acp] methyl ester + NADPH + H+ <=> Glutaryl-[acp] methyl ester + NADP+ (R10118, EC 1.3.1.10). Catalysed by enoyl-[acyl-carrier protein] reductase I: UZ73_14465.
6) Glutaryl-[acp] methyl ester <=> 3-Ketopimeloyl-[acp] methyl ester. Glutaryl-[acp] methyl ester + Malonyl-[acyl-carrier protein] <=> 3-Ketopimeloyl-[acp] methyl ester + CO2 + Acyl-carrier protein (R10119, EC 2.3.1.179). Catalysed by 3-oxoacyl-[acyl-carrier-protein] synthase II: UZ73_03315.
7) 3-Ketopimeloyl-[acp] methyl ester <=> 3-Hydroxypimeloyl-[acp] methyl ester. 3-Ketopimeloyl-[acp] methyl ester + NADPH + H+ <=> 3-Hydroxypimeloyl-[acp] methyl ester + NADP+ (R10120, EC 1.1.1.100). Catalysed by 3-oxoacyl-[acyl-carrier protein] reductase: UZ73_00575, fabG, UZ73_05015, UZ73_10335, UZ73_11865, UZ73_16160, UZ73_16700.
8) 3-Hydroxypimeloyl-[acp] methyl ester <=> Enoylpimeloyl-[acp] methyl ester. 3-Hydroxypimeloyl-[acp] methyl ester <=> Enoylpimeloyl-[acp] methyl ester + H2O (R10121, EC 4.2.1.59). Catalysed by 3-hydroxyacyl-[acyl-carrier-protein] dehydratase: fabZ.
9) Enoylpimeloyl-[acp] methyl ester <=> Pimeloyl-[acyl-carrier protein] methyl ester. Enoylpimeloyl-[acp] methyl ester + NADPH + H+ <=> Pimeloyl-[acyl-carrier protein] methyl ester + NADP+ (R10122, EC 1.3.1.10). Catalysed by enoyl-[acyl-carrier protein] reductase I: UZ73_14465.
10) Pimeloyl-[acyl-carrier protein] methyl ester <=> Pimeloyl-[acyl-carrier protein]. Reaction R09725. No gene is listed for this step.

[Reaction sequence 62 (genes listed for only part of it)]
1) GTP <=> 2,5-Diamino-6-(5-phospho-D-ribosylamino)pyrimidin-4(3H)-one. GTP + 4 H2O <=> Formate + 2,5-Diamino-6-(5-phospho-D-ribosylamino)pyrimidin-4(3H)-one + 2 Orthophosphate (R00425, EC 3.5.4.25). Catalysed by GTP cyclohydrolase II: UZ73_02650; 3,4-dihydroxy 2-butanone 4-phosphate synthase / GTP cyclohydrolase II: UZ73_14845.
2) 2,5-Diamino-6-(5-phospho-D-ribosylamino)pyrimidin-4(3H)-one <=> 5-Amino-6-(5'-phosphoribosylamino)uracil. 2,5-Diamino-6-(5-phospho-D-ribosylamino)pyrimidin-4(3H)-one + H2O <=> 5-Amino-6-(5'-phosphoribosylamino)uracil + Ammonia (R03459, EC 3.5.4.26). Catalysed by diaminohydroxyphosphoribosylaminopyrimidine deaminase / 5-amino-6-(5-phosphoribosylamino)uracil reductase: UZ73_13970.
3) 5-Amino-6-(5'-phosphoribosylamino)uracil <=> 5-Amino-6-(5'-phospho-D-ribitylamino)uracil. 5-Amino-6-(5'-phospho-D-ribitylamino)uracil + NADP+ <=> 5-Amino-6-(5'-phosphoribosylamino)uracil + NADPH + H+ (R03458, EC 1.1.1.193). Catalysed by diaminohydroxyphosphoribosylaminopyrimidine deaminase / 5-amino-6-(5-phosphoribosylamino)uracil reductase: UZ73_13970.
4) 5-Amino-6-(5'-phospho-D-ribitylamino)uracil <=> 5-Amino-6-(1-D-ribitylamino)uracil. Reaction R07280. No gene is listed for this step.
5) New starting compound: D-Ribulose 5-phosphate <=> L-3,4-Dihydroxybutan-2-one 4-phosphate. D-Ribulose 5-phosphate <=> L-3,4-Dihydroxybutan-2-one 4-phosphate + Formate (R07281, EC 4.1.99.12). Catalysed by 3,4-dihydroxy 2-butanone 4-phosphate synthase / GTP cyclohydrolase II: UZ73_14845.
6) 5-Amino-6-(1-D-ribitylamino)uracil + L-3,4-Dihydroxybutan-2-one 4-phosphate <=> 6,7-Dimethyl-8-(D-ribityl)lumazine. 5-Amino-6-(1-D-ribitylamino)uracil + L-3,4-Dihydroxybutan-2-one 4-phosphate <=> 6,7-Dimethyl-8-(D-ribityl)lumazine + 2 H2O + Orthophosphate (R04457, EC 2.5.1.78). Catalysed by 6,7-dimethyl-8-ribityllumazine synthase: UZ73_12990, UZ73_14850.
7) 6,7-Dimethyl-8-(D-ribityl)lumazine <=> Riboflavin. 2 6,7-Dimethyl-8-(D-ribityl)lumazine <=> Riboflavin + 5-Amino-6-(1-D-ribitylamino)uracil (R00066, EC 2.5.1.9). Catalysed by riboflavin synthase: UZ73_18450.
8) Riboflavin <=> FMN. ATP + Riboflavin <=> ADP + FMN (R00549, EC 2.7.1.26). Catalysed by riboflavin kinase / FMN adenylyltransferase: UZ73_16735.
9) FMN <=> FAD. ATP + FMN <=> Diphosphate + FAD (R00161, EC 2.7.7.2). Catalysed by riboflavin kinase / FMN adenylyltransferase: UZ73_16735.

[Reaction sequence 63 (genes listed for only part of it)]
1) D-Glyceraldehyde 3-phosphate + Pyruvate <=> 1-Deoxy-D-xylulose 5-phosphate. Pyruvate + D-Glyceraldehyde 3-phosphate <=> 1-Deoxy-D-xylulose 5-phosphate + CO2 (R05636, EC 2.2.1.7). Catalysed by 1-deoxy-D-xylulose-5-phosphate synthase: UZ73_05115.
2) 1-Deoxy-D-xylulose 5-phosphate <=> 2-C-Methyl-D-erythritol 4-phosphate. 2-C-Methyl-D-erythritol 4-phosphate + NADP+ <=> 1-Deoxy-D-xylulose 5-phosphate + NADPH + H+ (R05688, EC 1.1.1.267). Catalysed by 1-deoxy-D-xylulose-5-phosphate reductoisomerase: UZ73_00415.
3) 2-C-Methyl-D-erythritol 4-phosphate <=> 4-(Cytidine 5'-diphospho)-2-C-methyl-D-erythritol. 2-C-Methyl-D-erythritol 4-phosphate + CTP <=> 4-(Cytidine 5'-diphospho)-2-C-methyl-D-erythritol + Diphosphate (R05633, EC 2.7.7.60). Catalysed by 2-C-methyl-D-erythritol 4-phosphate cytidylyltransferase: UZ73_03540.
4) 4-(Cytidine 5'-diphospho)-2-C-methyl-D-erythritol <=> 2-Phospho-4-(cytidine 5'-diphospho)-2-C-methyl-D-erythritol. 4-(Cytidine 5'-diphospho)-2-C-methyl-D-erythritol + ATP <=> 2-Phospho-4-(cytidine 5'-diphospho)-2-C-methyl-D-erythritol + ADP (R05634, EC 2.7.1.148). Catalysed by 4-diphosphocytidyl-2-C-methyl-D-erythritol kinase: ipk (UZ73_07690).
5) 2-Phospho-4-(cytidine 5'-diphospho)-2-C-methyl-D-erythritol <=> 2-C-Methyl-D-erythritol 2,4-cyclodiphosphate. 2-Phospho-4-(cytidine 5'-diphospho)-2-C-methyl-D-erythritol <=> 2-C-Methyl-D-erythritol 2,4-cyclodiphosphate + CMP (R05637, EC 4.6.1.12). Catalysed by 2-C-methyl-D-erythritol 2,4-cyclodiphosphate synthase: UZ73_03535.
6) 2-C-Methyl-D-erythritol 2,4-cyclodiphosphate <=> 1-Hydroxy-2-methyl-2-butenyl 4-diphosphate. 2-C-Methyl-D-erythritol 2,4-cyclodiphosphate + 2 Reduced ferredoxin <=> 1-Hydroxy-2-methyl-2-butenyl 4-diphosphate + H2O + 2 Oxidized ferredoxin (R08689, EC 1.17.7.1). Catalysed by (E)-4-hydroxy-3-methylbut-2-enyl-diphosphate synthase: ispG (UZ73_01930). Alternatively: 1-Hydroxy-2-methyl-2-butenyl 4-diphosphate + H2O + Oxidized flavodoxin <=> 2-C-Methyl-D-erythritol 2,4-cyclodiphosphate + Reduced flavodoxin (R10859, EC 1.17.7.3). Catalysed by (E)-4-hydroxy-3-methylbut-2-enyl-diphosphate synthase: ispG.
7) 1-Hydroxy-2-methyl-2-butenyl 4-diphosphate <=> Isopentenyl diphosphate. 1-Hydroxy-2-methyl-2-butenyl 4-diphosphate + 2 Reduced ferredoxin + 2 H+ <=> Isopentenyl diphosphate + 2 Oxidized ferredoxin + H2O (R05884, EC 1.17.7.4). Catalysed by 4-hydroxy-3-methylbut-2-en-1-yl diphosphate reductase: ispH (UZ73_02995).
8) Isopentenyl diphosphate <=> Dimethylallyl diphosphate. Reaction R01123. No gene is listed for this step.

[Reaction sequence 64 (genes listed for only part of it)]
1) beta-D-Glucose 6-phosphate <=> D-Glucono-1,5-lactone 6-phosphate. Reaction R02736 or R10907. No gene is listed for this step.
2) D-Glucono-1,5-lactone 6-phosphate <=> 6-Phospho-D-gluconate. Reaction R02035. No gene is listed for this step.
3) 6-Phospho-D-gluconate <=> D-Ribulose 5-phosphate. Reaction R01528 or R10221. No gene is listed for this step.
4) D-Ribulose 5-phosphate <=> D-Xylulose 5-phosphate. Reaction R01529 (UZ73_09250), as in step 4 of reaction sequence 30.
5) From the product of step 3: D-Ribulose 5-phosphate <=> D-Ribose 5-phosphate. Reaction R01056 (UZ73_04970), as in step 5 of reaction sequence 30.
6) D-Ribose 5-phosphate + D-Xylulose 5-phosphate <=> Sedoheptulose 7-phosphate + D-Glyceraldehyde 3-phosphate. Reaction R01641 (UZ73_06965), as in step 3 of reaction sequence 30.
7) Sedoheptulose 7-phosphate + D-Glyceraldehyde 3-phosphate <=> D-Erythrose 4-phosphate + D-Fructose 6-phosphate. Reaction R08575 (UZ73_06235), as in step 2 of reaction sequence 30.
8) D-Erythrose 4-phosphate + D-Xylulose 5-phosphate <=> D-Fructose 6-phosphate + D-Glyceraldehyde 3-phosphate. Reaction R01067 (UZ73_06965), as in step 1 of reaction sequence 30.
9) D-Fructose 6-phosphate <=> alpha-D-Glucose 6-phosphate. alpha-D-Glucose 6-phosphate <=> D-Fructose 6-phosphate (R13199, EC 5.3.1.9). Catalysed by glucose-6-phosphate isomerase: UZ73_12415.
10) alpha-D-Glucose 6-phosphate <=> beta-D-Glucose 6-phosphate (R02739, EC 5.3.1.9). Catalysed by glucose-6-phosphate isomerase: UZ73_12415.

[Reaction sequence 65 (genes listed for only part of it)]
1) Phenylacetic acid <=> Phenylacetyl-CoA. ATP + Phenylacetic acid + CoA <=> AMP + Diphosphate + Phenylacetyl-CoA (R02539, EC 6.2.1.30). Catalysed by phenylacetate-CoA ligase: UZ73_02225.
2) Phenylacetyl-CoA <=> 2-(1,2-Epoxy-1,2-dihydrophenyl)acetyl-CoA. Phenylacetyl-CoA + Oxygen + NADPH + H+ <=> 2-(1,2-Epoxy-1,2-dihydrophenyl)acetyl-CoA + H2O + NADP+ (R09838, EC 1.14.13.149). Catalysed by ring-1,2-phenylacetyl-CoA epoxidase subunit PaaA: UZ73_02265; ring-1,2-phenylacetyl-CoA epoxidase subunit PaaB: paaB (UZ73_02260); ring-1,2-phenylacetyl-CoA epoxidase subunit PaaC: UZ73_02255; ring-1,2-phenylacetyl-CoA epoxidase subunit PaaD: UZ73_02250; ring-1,2-phenylacetyl-CoA epoxidase subunit PaaE: UZ73_02245.
3) 2-(1,2-Epoxy-1,2-dihydrophenyl)acetyl-CoA <=> 2-Oxepin-2(3H)-ylideneacetyl-CoA (R09837, EC 5.3.3.18). Catalysed by 2-(1,2-epoxy-1,2-dihydrophenyl)acetyl-CoA isomerase: UZ73_02235.
4) 2-Oxepin-2(3H)-ylideneacetyl-CoA <=> 3-Oxo-5,6-dehydrosuberyl-CoA semialdehyde. Reaction R09836. No gene is listed for this step.
5) 3-Oxo-5,6-dehydrosuberyl-CoA semialdehyde <=> 3-Oxo-5,6-dehydrosuberyl-CoA. Reaction R09820. No gene is listed for this step.
6) 3-Oxo-5,6-dehydrosuberyl-CoA <=> 5-Carboxy-2-pentenoyl-CoA. 3-Oxo-5,6-dehydrosuberyl-CoA + CoA <=> 5-Carboxy-2-pentenoyl-CoA + Acetyl-CoA (R09839, EC 2.3.1.223). Catalysed by 2-(1,2-epoxy-1,2-dihydrophenyl)acetyl-CoA isomerase: UZ73_02235.
7) 5-Carboxy-2-pentenoyl-CoA <=> (3S)-3-Hydroxyadipyl-CoA. 5-Carboxy-2-pentenoyl-CoA + H2O <=> (3S)-3-Hydroxyadipyl-CoA (R06942, EC 4.2.1.17). Catalysed by enoyl-CoA hydratase: UZ73_12825; 3-hydroxyacyl-CoA dehydrogenase / enoyl-CoA hydratase / 3-hydroxybutyryl-CoA epimerase: UZ73_11105.
8) (3S)-3-Hydroxyadipyl-CoA <=> 3-Oxoadipyl-CoA. (3S)-3-Hydroxyadipyl-CoA + NAD+ <=> 3-Oxoadipyl-CoA + NADH + H+ (R06941, EC 1.1.1.157, 1.1.1.35). Catalysed by 3-hydroxybutyryl-CoA dehydrogenase: UZ73_08810, UZ73_09115; 3-hydroxyacyl-CoA dehydrogenase / enoyl-CoA hydratase / 3-hydroxybutyryl-CoA epimerase: UZ73_11105.
9) 3-Oxoadipyl-CoA <=> Succinyl-CoA. Succinyl-CoA + Acetyl-CoA <=> CoA + 3-Oxoadipyl-CoA (R00829, EC 2.3.1.16). Catalysed by acetyl-CoA acyltransferase: UZ73_12200.

[Reaction sequence 66 (genes listed for only part of it)]
1) Glycine <=> L-Serine. 5,10-Methylenetetrahydrofolate + Glycine + H2O <=> Tetrahydrofolate + L-Serine (R00945, EC 2.1.2.1). Catalysed by glycine hydroxymethyltransferase: glyA (UZ73_04415), UZ73_04430, glyA (UZ73_13960).
2) L-Serine <=> Hydroxypyruvate. Reaction R00588. No gene is listed for this step.
3) Hydroxypyruvate <=> D-Glycerate. D-Glycerate + NAD+ <=> Hydroxypyruvate + NADH + H+ (R01388, EC 1.1.1.29, 1.1.1.81). Catalysed by glycerate dehydrogenase: UZ73_18710; glyoxylate/hydroxypyruvate reductase: UZ73_02915.
4) D-Glycerate <=> 2-Phospho-D-glycerate. D-Glycerate + ATP <=> 2-Phospho-D-glycerate + ADP (R08572, EC 2.7.1.165). Catalysed by glycerate 2-kinase: UZ73_07840.
5) 2-Phospho-D-glycerate <=> Phosphoenolpyruvate. Reaction R00658 (eno), as in step 5 of reaction sequence 21.
6) Phosphoenolpyruvate <=> Oxaloacetate. Reaction R00345 (UZ73_08530), as in step 3 of reaction sequence 60.
7) Oxaloacetate <=> (S)-Malate. Reaction R00342 (UZ73_05440), as in step 10 of reaction sequence 3.
8) (S)-Malate <=> L-Malyl-CoA. Reaction R01256. No gene is listed for this step.
9) L-Malyl-CoA <=> Glyoxylate. Reaction R00473. No gene is listed for this step.
10) Glyoxylate <=> Glycine. Reaction R00588. No gene is listed for this step.

[Reaction sequence 67]
1) L-Glutamine <=> Carbamoyl phosphate. 2 ATP + L-Glutamine + HCO3- + H2O <=> 2 ADP + Orthophosphate + L-Glutamate + Carbamoyl phosphate (R00575, EC 6.3.5.5). Catalysed by carbamoyl-phosphate synthase large subunit: carB (UZ73_06225); carbamoyl-phosphate synthase small subunit: UZ73_06230.
2) Carbamoyl phosphate <=> N-Carbamoyl-L-aspartate. Carbamoyl phosphate + L-Aspartate <=> Orthophosphate + N-Carbamoyl-L-aspartate (R01397, EC 2.1.3.2). Catalysed by aspartate carbamoyltransferase catalytic subunit: UZ73_01350.
3) N-Carbamoyl-L-aspartate <=> (S)-Dihydroorotate. (S)-Dihydroorotate + H2O <=> N-Carbamoyl-L-aspartate (R01993, EC 3.5.2.3). Catalysed by dihydroorotase: UZ73_04820, UZ73_17200.
4) (S)-Dihydroorotate <=> Orotate. (S)-Dihydroorotate + Quinone <=> Orotate + Hydroquinone (R01868, EC 1.3.5.2). Catalysed by dihydroorotate dehydrogenase: UZ73_04700.
5) Orotate + 5-Phospho-alpha-D-ribose 1-diphosphate <=> Orotidine 5'-phosphate. Orotidine 5'-phosphate + Diphosphate <=> Orotate + 5-Phospho-alpha-D-ribose 1-diphosphate (R01870, EC 2.4.2.10). Catalysed by orotate phosphoribosyltransferase: pyrE (UZ73_13520).
6) Orotidine 5'-phosphate <=> UMP. Orotidine 5'-phosphate <=> UMP + CO2 (R00965, EC 4.1.1.23). Catalysed by orotidine-5'-phosphate decarboxylase: pyrF (UZ73_14890).

[Reaction sequence 68 (genes listed for only part of it)]
1) L-Leucine <=> 4-Methyl-2-oxopentanoate. L-Leucine + 2-Oxoglutarate <=> 4-Methyl-2-oxopentanoate + L-Glutamate (R01090, EC 2.6.1.42). Catalysed by branched-chain amino acid aminotransferase: UZ73_09020.
2) 4-Methyl-2-oxopentanoate + Enzyme N6-(lipoyl)lysine => [Dihydrolipoyllysine-residue (2-methylpropanoyl)transferase] S-(3-methylbutanoyl)dihydrolipoyllysine. Reaction R07601 then R07602. No gene is listed for this step.
3) [Dihydrolipoyllysine-residue (2-methylpropanoyl)transferase] S-(3-methylbutanoyl)dihydrolipoyllysine <=> 3-Methylbutanoyl-CoA + Enzyme N6-(dihydrolipoyl)lysine. Reaction R04097. No gene is listed for this step.
4) Enzyme N6-(dihydrolipoyl)lysine <=> Enzyme N6-(lipoyl)lysine. Reaction R07618 (UZ73_00495, UZ73_00545, UZ73_05370), as in step 6 of reaction sequence 3.
5) From the product of step 3: 3-Methylbutanoyl-CoA <=> 3-Methylcrotonyl-CoA. 3-Methylbutanoyl-CoA + FAD <=> 3-Methylcrotonyl-CoA + FADH2 (R04095, EC 1.3.8.4, 1.3.8.7). Catalysed by acyl-CoA dehydrogenase: UZ73_17455; isovaleryl-CoA dehydrogenase: UZ73_09970.
6) 3-Methylcrotonyl-CoA <=> 3-Methylglutaconyl-CoA. ATP + 3-Methylcrotonyl-CoA + HCO3- <=> ADP + Orthophosphate + 3-Methylglutaconyl-CoA (R04138, EC 6.4.1.4). Catalysed by 3-methylcrotonyl-CoA carboxylase alpha subunit: UZ73_09990; 3-methylcrotonyl-CoA carboxylase beta subunit: UZ73_09985.
7) 3-Methylglutaconyl-CoA <=> (S)-3-Hydroxy-3-methylglutaryl-CoA. (S)-3-Hydroxy-3-methylglutaryl-CoA <=> 3-Methylglutaconyl-CoA + H2O (R02085, EC 4.2.1.18). Catalysed by methylglutaconyl-CoA hydratase: UZ73_14295.
8) (S)-3-Hydroxy-3-methylglutaryl-CoA <=> Acetoacetate. (S)-3-Hydroxy-3-methylglutaryl-CoA <=> Acetyl-CoA + Acetoacetate (R01360, EC 4.1.3.4). Catalysed by hydroxymethylglutaryl-CoA lyase: UZ73_09510, UZ73_09890.

[Reaction sequence 69 (genes listed for only part of it)]
1) D-Erythrose 4-phosphate <=> 4-Phospho-D-erythronate. D-Erythrose 4-phosphate + NAD+ + H2O <=> 4-Phospho-D-erythronate + NADH + H+ (R01825, EC 1.2.1.72). Catalysed by D-erythrose 4-phosphate dehydrogenase: gapA (UZ73_18720).
2) 4-Phospho-D-erythronate <=> 2-Oxo-3-hydroxy-4-phosphobutanoate. Reaction R04210. No gene is listed for this step.
3) 2-Oxo-3-hydroxy-4-phosphobutanoate <=> O-Phospho-4-hydroxy-L-threonine. O-Phospho-4-hydroxy-L-threonine + 2-Oxoglutarate <=> 2-Oxo-3-hydroxy-4-phosphobutanoate + L-Glutamate (R05085, EC 2.6.1.52). Catalysed by phosphoserine aminotransferase: UZ73_02400, UZ73_04420.
4) O-Phospho-4-hydroxy-L-threonine <=> 2-Amino-3-oxo-4-phosphonooxybutyrate. O-Phospho-4-hydroxy-L-threonine + NAD+ <=> 2-Amino-3-oxo-4-phosphonooxybutyrate + NADH + H+ (R05681, EC 1.1.1.262). Catalysed by 4-hydroxythreonine-4-phosphate dehydrogenase: UZ73_05075.
5) 2-Amino-3-oxo-4-phosphonooxybutyrate <=> 3-Amino-2-oxopropyl phosphate. 2-Amino-3-oxo-4-phosphonooxybutyrate <=> 3-Amino-2-oxopropyl phosphate + CO2 (R07406, EC 1.1.1.262). Catalysed by 4-hydroxythreonine-4-phosphate dehydrogenase: UZ73_05075.
6) 3-Amino-2-oxopropyl phosphate <=> Pyridoxine phosphate. 3-Amino-2-oxopropyl phosphate + 1-Deoxy-D-xylulose 5-phosphate <=> Pyridoxine phosphate + Orthophosphate + 2 H2O (R05838, EC 2.6.99.2). Catalysed by pyridoxine 5-phosphate synthase: UZ73_00620.
7) Pyridoxine phosphate <=> Pyridoxal phosphate. Pyridoxine phosphate + Oxygen <=> Hydrogen peroxide + Pyridoxal phosphate (R00278, EC 1.4.3.5). Catalysed by pyridoxamine 5'-phosphate oxidase: UZ73_06865.

[Reaction sequence 70 (genes listed for only part of it)]
1) GTP <=> Formamidopyrimidine nucleoside triphosphate. Reaction R00428 (UZ73_05110, UZ73_17185), as in step 1 of reaction sequence 56.
2) Formamidopyrimidine nucleoside triphosphate <=> 2,5-Diaminopyrimidine nucleoside triphosphate. Reaction R05046 (UZ73_05110, UZ73_17185), as in step 2 of reaction sequence 56.
3) 2,5-Diaminopyrimidine nucleoside triphosphate <=> 2,5-Diamino-6-(5'-triphosphoryl-3',4'-trihydroxy-2'-oxopentyl)-amino-4-oxopyrimidine. Reaction R05048 (UZ73_05110, UZ73_17185), as in step 3 of reaction sequence 56.
4) 2,5-Diamino-6-(5'-triphosphoryl-3',4'-trihydroxy-2'-oxopentyl)-amino-4-oxopyrimidine <=> 7,8-Dihydroneopterin 3'-triphosphate. Reaction R04639 (UZ73_05110, UZ73_17185), as in step 4 of reaction sequence 56.
5) 7,8-Dihydroneopterin 3'-triphosphate <=> 6-Carboxy-5,6,7,8-tetrahydropterin. Reaction R09959. No gene is listed for this step.
6) 6-Carboxy-5,6,7,8-tetrahydropterin <=> 7-Carboxy-7-carbaguanine. Reaction R10002. No gene is listed for this step.
7) 7-Carboxy-7-carbaguanine <=> 7-Cyano-7-carbaguanine. 2 ATP + Ammonia + 7-Carboxy-7-carbaguanine <=> 2 AMP + 2 Diphosphate + 7-Cyano-7-carbaguanine (R09978, EC 6.3.4.20). Catalysed by 7-cyano-7-deazaguanine synthase: UZ73_04405.
8) 7-Cyano-7-carbaguanine <=> 7-Aminomethyl-7-carbaguanine. 7-Aminomethyl-7-carbaguanine + 2 NADP+ <=> 7-Cyano-7-carbaguanine + 2 NADPH + 2 H+ (R07605, EC 1.7.1.13). Catalysed by 7-cyano-7-deazaguanine reductase: UZ73_02195.

[Reaction sequence 71 (genes listed for only part of it)]
1) Oxaloacetate + Propanoyl-CoA <=> 2-Methylcitrate. 2-Methylcitrate + CoA <=> Propanoyl-CoA + Oxaloacetate + H2O (R00931, EC 2.3.3.5). Catalysed by 2-methylcitrate synthase: UZ73_05465.
2) 2-Methylcitrate <=> 2-Methyl-trans-aconitate. Reaction R11263. No gene is listed for this step.
3) 2-Methyl-trans-aconitate <=> (Z)-But-2-ene-1,2,3-tricarboxylate. Reaction R11264. No gene is listed for this step.
4) (Z)-But-2-ene-1,2,3-tricarboxylate <=> (2S,3R)-3-Hydroxybutane-1,2,3-tricarboxylate. (2S,3R)-3-Hydroxybutane-1,2,3-tricarboxylate <=> (Z)-But-2-ene-1,2,3-tricarboxylate + H2O (R04425, EC 4.2.1.99). Catalysed by aconitate hydratase 2 / 2-methylisocitrate dehydratase: UZ73_05480; aconitate hydratase A / 2-methylisocitrate dehydratase: acnA, UZ73_16120.
5) (2S,3R)-3-Hydroxybutane-1,2,3-tricarboxylate <=> Succinate. (2S,3R)-3-Hydroxybutane-1,2,3-tricarboxylate <=> Pyruvate + Succinate (R00409, EC 4.1.3.30). Catalysed by isocitrate/methylisocitrate lyase: UZ73_02190; methylisocitrate lyase: prpB (UZ73_05460).
6) Succinate <=> Fumarate. Reaction R02164 (UZ73_05420, sdhB, UZ73_05430, UZ73_05425), as in step 8 of reaction sequence 3.
7) Fumarate <=> (S)-Malate. Reaction R01082 (UZ73_06505, fumC), as in step 9 of reaction sequence 3.
8) (S)-Malate <=> Oxaloacetate. Reaction R00342 (UZ73_05440), as in step 10 of reaction sequence 3.

[Reaction sequence 72 (genes listed for only part of it)]
1) Sulfur-carrier protein <=> Adenylyl-[sulfur-carrier protein]. Reaction R07459. No gene is listed for this step.
2) Adenylyl-[sulfur-carrier protein] <=> Thiocarboxy-[sulfur-carrier protein]. Reaction R07461. No gene is listed for this step.
3) New starting compound: L-Tyrosine <=> Iminoglycine. Reaction R10246. No gene is listed for this step.
4) 1-Deoxy-D-xylulose 5-phosphate + Iminoglycine + Thiocarboxy-[sulfur-carrier protein] <=> 2-[(2R,5Z)-2-Carboxy-4-methylthiazol-5(2H)-ylidene]ethyl phosphate. 1-Deoxy-D-xylulose 5-phosphate + Iminoglycine + Thiocarboxy-[sulfur-carrier protein] <=> 2-[(2R,5Z)-2-Carboxy-4-methylthiazol-5(2H)-ylidene]ethyl phosphate + Sulfur-carrier protein + 2 H2O (R10247, EC 2.8.1.10). Catalysed by thiazole synthase: UZ73_00920, UZ73_13300.

The pathway described above: Metabolic pathways - Alcaligenes faecalis ZD02
KEGG pathway afa01100
